# De Novo Triacylglycerol Biosynthesis TG(16:1(9Z)/20:4(5Z,8Z,11Z,14Z)/24:1(15Z)) (SMP0065730, PW066740)

Organism: Mus musculus
Category: Metabolite Pathway / Metabolic
Propagated by homology from SMP0021482

## Description
A triglyceride (TG, triacylglycerol, TAG, or triacylglyceride) is an ester derived from glycerol and three fatty acids. Triglycerides are the main constituents of body fat in humans and other animals, as well as vegetable fat. They are also present in the blood to enable the bidirectional transference of adipose fat and blood glucose from the liver, and are a major component of human skin oils (Wikipedia). De novo biosynthesis of triglycerides is also known as the phosphatidic acid pathway, and it is mainly associated with the liver and adipose tissue. All membrane-localized enzymes are coloured dark green in the image. First, dihydroxyacetone phosphate (or glycerone phosphate) from glycolysis is used by the cytosolic enzyme glycerol-3-phosphate dehydrogenase [NAD(+)] to synthesize sn-glycerol 3-phosphate. Second, the mitochondrial outer membrane enzyme glycerol-3-phosphate acyltransferase esterifies an acyl-group to the sn-1 position of sn-glycerol 3-phosphate to form 1-acyl-sn-glycerol 3-phosphate (lysophosphatidic acid or LPA). The next three steps are localized to the endoplasmic reticulum membrane. The enzyme 1-acyl-sn-glycerol-3-phosphate acyltransferase converts LPA into phosphatidic acid (1,2-diacyl-sn-glycerol 3-phosphate) by esterifying an acyl-group to the sn-2 position of the glycerol backbone. Next, magnesium-dependent phosphatidate phosphatase catalyzes the conversion of phosphatidic acid into diacylglycerol. Last, the enzyme diacylglycerol O-acyltransferase synthesizes triacylglycerol from diacylglycerol and a fatty acyl-CoA.

## Reactions and transport
1. NADH + Dihydroxyacetone phosphate + Hydrogen Ion => NAD + Glycerol 3-phosphate; catalysed by Glycerol-3-phosphate dehydrogenase [NAD(+)], cytoplasmic (Gpd1)
2. Palmitoleyl-CoA + Glycerol 3-phosphate => Coenzyme A + LPA(16:1(9Z)/0:0); catalysed by Glycerol-3-phosphate acyltransferase 1, mitochondrial (Gpam)
3. Transport: LPA(16:1(9Z)/0:0) [Mitochondrial Outer Membrane] => LPA(16:1(9Z)/0:0) [Endoplasmic Reticulum Membrane]
4. LPA(16:1(9Z)/0:0) + Arachidonyl-CoA => Coenzyme A + PA(16:1(9Z)/20:4(5Z,8Z,11Z,14Z)); catalysed by 1-acyl-sn-glycerol-3-phosphate acyltransferase beta (Agpat2)
5. Water + PA(16:1(9Z)/20:4(5Z,8Z,11Z,14Z)) => DG(16:1(9Z)/20:4(5Z,8Z,11Z,14Z)/0:0) + Phosphate; catalysed by Phosphatidate phosphatase LPIN1 (Lpin1)
6. Nervonoyl-CoA + DG(16:1(9Z)/20:4(5Z,8Z,11Z,14Z)/0:0) => TG(16:1(9Z)/20:4(5Z,8Z,11Z,14Z)/24:1(15Z)) + Coenzyme A; catalysed by Diacylglycerol O-acyltransferase 1 (Dgat1)

## Linked pathways
Glycolysis via Dihydroxyacetone phosphate

## Proteins
Diacylglycerol O-acyltransferase 1 (Dgat1, Q9Z2A7); Glycerol-3-phosphate acyltransferase 1, mitochondrial (Gpam, Q61586); Phosphatidate phosphatase LPIN1 (Lpin1, Q91ZP3); 1-acyl-sn-glycerol-3-phosphate acyltransferase beta (Agpat2, Q8K3K7); Glycerol-3-phosphate dehydrogenase [NAD(+)], cytoplasmic (Gpd1, P13707)

## Metabolites
Arachidonyl-CoA; Coenzyme A; DG(16:1(9Z)/20:4(5Z,8Z,11Z,14Z)/0:0); Dihydroxyacetone phosphate; Glycerol 3-phosphate; Hydrogen Ion; LPA(16:1(9Z)/0:0); NAD; NADH; Nervonoyl-CoA; PA(16:1(9Z)/20:4(5Z,8Z,11Z,14Z)); Palmitoleyl-CoA; Phosphate; TG(16:1(9Z)/20:4(5Z,8Z,11Z,14Z)/24:1(15Z)); Water

## References
PMID 8944226, PMID 3027100, PMID 3755721, PMID 3015943, PMID 11792863, PMID 11138012, PMID 16141072